Monobactam biosynthesis - Bdellovibrio sp. NC01
KEGG pathway bdc00261
Organism: Bdellovibrio sp. NC01 (Prokaryotes > Bacteria > Bdellovibrionota > Bdellovibrio)
Projected from a reference pathway through KEGG orthologs, so not all of it need apply to this organism.
Class: Metabolism > Biosynthesis of other secondary metabolites

Reactions
- L-Aspartate => 4-Phospho-L-aspartate. ATP + L-Aspartate <=> ADP + 4-Phospho-L-aspartate (R00480, EC 2.7.2.4). Catalysed by aspartate kinase: DOE51_00670, DOE51_02675.
- Pyruvate + L-Aspartate 4-semialdehyde => (2S,4S)-4-Hydroxy-2,3,4,5-tetrahydrodipicolinate. L-Aspartate 4-semialdehyde + Pyruvate <=> (2S,4S)-4-Hydroxy-2,3,4,5-tetrahydrodipicolinate + H2O (R10147, EC 4.3.3.7). Catalysed by 4-hydroxy-tetrahydrodipicolinate synthase: DOE51_00240.
- (2S,4S)-4-Hydroxy-2,3,4,5-tetrahydrodipicolinate => 2,3,4,5-Tetrahydrodipicolinate. 2,3,4,5-Tetrahydrodipicolinate + NAD+ + H2O <=> (2S,4S)-4-Hydroxy-2,3,4,5-tetrahydrodipicolinate + NADH + H+ (R04198, EC 1.17.1.8). Catalysed by 4-hydroxy-tetrahydrodipicolinate reductase: DOE51_00245.
- (2S,4S)-4-Hydroxy-2,3,4,5-tetrahydrodipicolinate => 2,3,4,5-Tetrahydrodipicolinate. 2,3,4,5-Tetrahydrodipicolinate + NADP+ + H2O <=> (2S,4S)-4-Hydroxy-2,3,4,5-tetrahydrodipicolinate + NADPH + H+ (R04199, EC 1.17.1.8). Catalysed by 4-hydroxy-tetrahydrodipicolinate reductase: DOE51_00245.

Other genes on the map
- DOE51_02525: aspartate-semialdehyde dehydrogenase [K00133; EC 1.2.1.11]
